2702.445 (emmamglass/bacterialvaginosis_interactions): Propanoate metabolism
Organism: Gardnerella vaginalis
4 reactions and 4 genes.
The model file names no subsystems; reactions are grouped by the subsystem or pathway that their identifiers have in BiGG, VMH, KEGG or MetaCyc, so a group may be only a fragment of its pathway.
Identifiers like gvg:HMPREF0421_20527 are KEGG genes, often of other species, which seem to stand in for this genome's matching genes.

1. 2-Hydroxybutyrate:NAD+ oxidoreductase (rxn00741_c), EC 1.1.1.27
   2-Hydroxybutyrate + NAD <-> NADH + H+ + 2-Oxobutyrate  (cytosol)
   Genes: gvg:HMPREF0421_20527 or gva:HMPREF0424_0663

2. 2-Oxobutanoate formate lyase (rxn35425_c), EC 2.3.1.-, 2.3.1.54
   CoA + 2-Oxobutyrate <-> Propionyl-CoA + Formate  (cytosol)
   Genes: gvg:HMPREF0421_20633

3. Propane-1,2-diol:NAD+ oxidoreductase (rxn01615_c), EC 1.1.1.77
   1,2-Propanediol + NAD <-> NADH + H+ + L-Lactaldehyde  (cytosol)
   Genes: gvh:HMPREF9231_0868

4. Malonyl-Coa:Pyruvate Carboxytransferase (rxn00258_c), EC 2.1.3.1
   Pyruvate + Malonyl-CoA <-> Oxaloacetate + Acetyl-CoA  (cytosol)

Genes: gvg:HMPREF0421_20633, gvg:HMPREF0421_20527, gva:HMPREF0424_0663, gvh:HMPREF9231_0868